Recon4_BRCA (SysBioChalmers/EnzymeConstrained_humanModels): Exchange reactions
Organism: Homo sapiens
298 reactions.

reaction | equation | compartment | EC | gene rule | PMID
HMR_7108 | benzo[a]pyrene [boundary] <=> benzo[a]pyrene [extracellular] | several | - | - | -
HMR_7110 | naphthalene [boundary] <=> naphthalene [extracellular] | several | - | - | -
HMR_7112 | aflatoxin B1 [boundary] <=> aflatoxin B1 [extracellular] | several | - | - | -
HMR_7114 | trichloroethene [boundary] <=> trichloroethene [extracellular] | several | - | - | -
HMR_7116 | bromobenzene [boundary] <=> bromobenzene [extracellular] | several | - | - | -
HMR_7118 | 7,12-dimethylbenz[a]anthracene [boundary] <=> 7,12-dimethylbenz[a]anthracene [extracellular] | several | - | - | -
HMR_7120 | 4-(n-nitrosomethylamino)-1-(3-pyridyl)-1-butanone [boundary] <=> 4-(n-nitrosomethylamino)-1-(3-pyridyl)-1-butanone [extracellular] | several | - | - | -
HMR_7122 | 1-nitronaphthalene [boundary] <=> 1-nitronaphthalene [extracellular] | several | - | - | -
HMR_7124 | 1,1-dichloroethylene [boundary] <=> 1,1-dichloroethylene [extracellular] | several | - | - | -
HMR_7126 | 1,2-dibromoethane [boundary] <=> 1,2-dibromoethane [extracellular] | several | - | - | -
HMR_9024 | chylomicron [boundary] => chylomicron [extracellular] | several | - | - | -
HMR_9808 | propanoate [boundary] <=> propanoate [extracellular] | several | - | - | -
HMR_9809 | butyrate [boundary] <=> butyrate [extracellular] | several | - | - | -
HMR_9810 | valeric acid [boundary] <=> valeric acid [extracellular] | several | - | - | -
HMR_9811 | hexanoic acid [boundary] <=> hexanoic acid [extracellular] | several | - | - | -
HMR_9812 | heptylic acid [boundary] <=> heptylic acid [extracellular] | several | - | - | -
HMR_9813 | octanoic acid [boundary] <=> octanoic acid [extracellular] | several | - | - | -
HMR_9814 | nonanoic acid [boundary] <=> nonanoic acid [extracellular] | several | - | - | -
HMR_9815 | decanoic acid [boundary] <=> decanoic acid [extracellular] | several | - | - | -
HMR_9816 | undecylic acid [boundary] <=> undecylic acid [extracellular] | several | - | - | -
HMR_9033 | NEFA blood pool in [boundary] <=> NEFA blood pool in [extracellular] | several | - | - | -
HMR_9034 | glucose [boundary] <=> glucose [extracellular] | several | - | - | -
HMR_9035 | linoleate [boundary] => linoleate [extracellular] | several | - | - | -
HMR_9036 | linolenate [boundary] => linolenate [extracellular] | several | - | - | -
HMR_9038 | histidine [boundary] => histidine [extracellular] | several | - | - | -
HMR_9039 | isoleucine [boundary] => isoleucine [extracellular] | several | - | - | -
HMR_9040 | leucine [boundary] => leucine [extracellular] | several | - | - | -
HMR_9041 | lysine [boundary] => lysine [extracellular] | several | - | - | -
HMR_9042 | methionine [boundary] => methionine [extracellular] | several | - | - | -
HMR_9043 | phenylalanine [boundary] => phenylalanine [extracellular] | several | - | - | -
HMR_9044 | threonine [boundary] => threonine [extracellular] | several | - | - | -
HMR_9045 | tryptophan [boundary] => tryptophan [extracellular] | several | - | - | -
HMR_9046 | valine [boundary] => valine [extracellular] | several | - | - | -
HMR_9047 | H2O [boundary] <=> H2O [extracellular] | several | - | - | -
HMR_9048 | O2 [boundary] => O2 [extracellular] | several | - | - | -
HMR_9058 | CO2 [extracellular] => CO2 [boundary] | several | - | - | -
HMR_9061 | alanine [boundary] <=> alanine [extracellular] | several | - | - | -
HMR_9062 | asparagine [boundary] <=> asparagine [extracellular] | several | - | - | -
HMR_9063 | glutamine [boundary] <=> glutamine [extracellular] | several | - | - | -
HMR_9064 | tyrosine [boundary] <=> tyrosine [extracellular] | several | - | - | -
HMR_9065 | cysteine [boundary] <=> cysteine [extracellular] | several | - | - | -
HMR_9066 | arginine [boundary] <=> arginine [extracellular] | several | - | - | -
HMR_9067 | glycine [boundary] <=> glycine [extracellular] | several | - | - | -
HMR_9068 | proline [boundary] <=> proline [extracellular] | several | - | - | -
HMR_9069 | serine [boundary] <=> serine [extracellular] | several | - | - | -
HMR_9070 | aspartate [boundary] <=> aspartate [extracellular] | several | - | - | -
HMR_9071 | glutamate [boundary] <=> glutamate [extracellular] | several | - | - | -
HMR_9072 | Pi [boundary] <=> Pi [extracellular] | several | - | - | -
HMR_9073 | NH3 [boundary] <=> NH3 [extracellular] | several | - | - | -
HMR_9074 | sulfate [boundary] <=> sulfate [extracellular] | several | - | - | -
HMR_9075 | urate [boundary] <=> urate [extracellular] | several | - | - | -
HMR_9076 | Fe2+ [boundary] <=> Fe2+ [extracellular] | several | - | - | -
HMR_9077 | Na+ [boundary] <=> Na+ [extracellular] | several | - | - | -
HMR_9078 | HCO3- [boundary] <=> HCO3- [extracellular] | several | - | - | -
HMR_9079 | H+ [boundary] <=> H+ [extracellular] | several | - | - | -
HMR_9080 | zinc [boundary] <=> zinc [extracellular] | several | - | - | -
HMR_9081 | K+ [boundary] <=> K+ [extracellular] | several | - | - | -
HMR_9082 | Ca2+ [boundary] <=> Ca2+ [extracellular] | several | - | - | -
HMR_9083 | choline [boundary] <=> choline [extracellular] | several | - | - | -
HMR_9085 | glycerol [boundary] <=> glycerol [extracellular] | several | - | - | -
HMR_9086 | acetate [boundary] <=> acetate [extracellular] | several | - | - | -
HMR_9087 | ornithine [boundary] <=> ornithine [extracellular] | several | - | - | -
HMR_9088 | sulfite [boundary] <=> sulfite [extracellular] | several | - | - | -
HMR_9091 | 4-aminobutyrate [boundary] <=> 4-aminobutyrate [extracellular] | several | - | - | -
HMR_9092 | dopamine [boundary] <=> dopamine [extracellular] | several | - | - | -
HMR_9093 | noradrenaline [boundary] <=> noradrenaline [extracellular] | several | - | - | -
HMR_9094 | 5-hydroxy-L-tryptophan [boundary] <=> 5-hydroxy-L-tryptophan [extracellular] | several | - | - | -
HMR_9095 | adrenaline [boundary] <=> adrenaline [extracellular] | several | - | - | -
HMR_9096 | Fe3+ [boundary] <=> Fe3+ [extracellular] | several | - | - | -
HMR_9097 | D-aspartate [boundary] <=> D-aspartate [extracellular] | several | - | - | -
HMR_9098 | D-alanine [boundary] <=> D-alanine [extracellular] | several | - | - | -
HMR_9099 | ethanol [boundary] <=> ethanol [extracellular] | several | - | - | -
HMR_9100 | 5-formyl-THF [boundary] <=> 5-formyl-THF [extracellular] | several | - | - | -
HMR_9101 | PNP [boundary] <=> PNP [extracellular] | several | - | - | -
HMR_9102 | lactose [boundary] <=> lactose [extracellular] | several | - | - | -
HMR_9104 | 1-methylnicotinamide [boundary] <=> 1-methylnicotinamide [extracellular] | several | - | - | -
HMR_9105 | thiamin-P [boundary] <=> thiamin-P [extracellular] | several | - | - | -
HMR_9106 | thiamin-PPP [boundary] <=> thiamin-PPP [extracellular] | several | - | - | -
HMR_9107 | heme [boundary] <=> heme [extracellular] | several | - | - | -
HMR_9108 | dihydroneopterin [boundary] <=> dihydroneopterin [extracellular] | several | - | - | -
HMR_9109 | biotin [boundary] <=> biotin [extracellular] | several | - | - | -
HMR_9110 | biocytin [boundary] <=> biocytin [extracellular] | several | - | - | -
HMR_9111 | heparan sulfate proteoglycan [boundary] <=> heparan sulfate proteoglycan [extracellular] | several | - | - | -
HMR_9113 | keratan sulfate I [boundary] <=> keratan sulfate I [extracellular] | several | - | - | -
HMR_9114 | keratan sulfate I, degradation product 1 [boundary] <=> keratan sulfate I, degradation product 1 [extracellular] | several | - | - | -
HMR_9115 | keratan sulfate II (core 2-linked) [boundary] <=> keratan sulfate II (core 2-linked) [extracellular] | several | - | - | -
HMR_9116 | keratan sulfate II (core 4-linked) [boundary] <=> keratan sulfate II (core 4-linked) [extracellular] | several | - | - | -
HMR_9117 | chondroitin sulfate A (GalNAc4S-GlcA) proteoglycan [boundary] <=> chondroitin sulfate A (GalNAc4S-GlcA) proteoglycan [extracellular] | several | - | - | -
HMR_9118 | chondroitin sulfate B - dermatan sulfate (IdoA2S-GalNAc4S) proteoglycan [boundary] <=> chondroitin sulfate B - dermatan sulfate (IdoA2S-GalNAc4S) proteoglycan [extracellular] | several | - | - | -
HMR_9119 | chondroitin sulfate C (GalNAc6S-GlcA) proteoglycan [boundary] <=> chondroitin sulfate C (GalNAc6S-GlcA) proteoglycan [extracellular] | several | - | - | -
HMR_9120 | chondroitin sulfate D (GlcNAc6S-GlcA2S) proteoglycan [boundary] <=> chondroitin sulfate D (GlcNAc6S-GlcA2S) proteoglycan [extracellular] | several | - | - | -
HMR_9121 | chondroitin sulfate E (GalNAc4,6diS-GlcA) proteoglycan [boundary] <=> chondroitin sulfate E (GalNAc4,6diS-GlcA) proteoglycan [extracellular] | several | - | - | -
HMR_9122 | hyaluronate [boundary] <=> hyaluronate [extracellular] | several | - | - | -
HMR_9123 | hyaluronan biosynthesis, precursor 1 [boundary] <=> hyaluronan biosynthesis, precursor 1 [extracellular] | several | - | - | -
HMR_9124 | de-Fuc form of PA6 [boundary] <=> de-Fuc form of PA6 [extracellular] | several | - | - | -
HMR_9125 | PA6 [boundary] <=> PA6 [extracellular] | several | - | - | -
HMR_9126 | n2m2nmasn [boundary] <=> n2m2nmasn [extracellular] | several | - | - | -
HMR_9129 | estradiol-17beta 3-glucuronide [boundary] <=> estradiol-17beta 3-glucuronide [extracellular] | several | - | - | -
HMR_9132 | acetoacetate [boundary] <=> acetoacetate [extracellular] | several | - | - | -
HMR_9133 | pyruvate [boundary] <=> pyruvate [extracellular] | several | - | - | -
HMR_9134 | (R)-3-hydroxybutanoate [boundary] <=> (R)-3-hydroxybutanoate [extracellular] | several | - | - | -
HMR_9135 | L-lactate [boundary] <=> L-lactate [extracellular] | several | - | - | -
HMR_9136 | D-lactate [boundary] <=> D-lactate [extracellular] | several | - | - | -
HMR_9137 | mannose [boundary] <=> mannose [extracellular] | several | - | - | -
HMR_9139 | fructose [boundary] <=> fructose [extracellular] | several | - | - | -
HMR_9140 | galactose [boundary] <=> galactose [extracellular] | several | - | - | -
HMR_9141 | ADP-ribose [boundary] <=> ADP-ribose [extracellular] | several | - | - | -
HMR_9142 | nicotinate [boundary] <=> nicotinate [extracellular] | several | - | - | -
HMR_9143 | riboflavin [boundary] <=> riboflavin [extracellular] | several | - | - | -
HMR_9145 | pantothenate [boundary] <=> pantothenate [extracellular] | several | - | - | -
HMR_9146 | folate [boundary] <=> folate [extracellular] | several | - | - | -
HMR_9147 | retinol [boundary] <=> retinol [extracellular] | several | - | - | -
HMR_9148 | iodide [boundary] <=> iodide [extracellular] | several | - | - | -
HMR_9149 | nitrite [boundary] <=> nitrite [extracellular] | several | - | - | -
HMR_9150 | chloride [boundary] <=> chloride [extracellular] | several | - | - | -
HMR_9151 | alpha-tocopherol [boundary] <=> alpha-tocopherol [extracellular] | several | - | - | -
HMR_9152 | alpha-tocotrienol [boundary] <=> alpha-tocotrienol [extracellular] | several | - | - | -
HMR_9153 | gamma-tocopherol [boundary] <=> gamma-tocopherol [extracellular] | several | - | - | -
HMR_9154 | gamma-tocotrienol [boundary] <=> gamma-tocotrienol [extracellular] | several | - | - | -
HMR_9155 | ITP [boundary] <=> ITP [extracellular] | several | - | - | -
HMR_9156 | dITP [boundary] <=> dITP [extracellular] | several | - | - | -
HMR_9158 | ascorbate [boundary] <=> ascorbate [extracellular] | several | - | - | -
HMR_9159 | thiamin [boundary] <=> thiamin [extracellular] | several | - | - | -
HMR_9160 | hydrogen-cyanide [boundary] <=> hydrogen-cyanide [extracellular] | several | - | - | -
HMR_9161 | homoserine [boundary] <=> homoserine [extracellular] | several | - | - | -
HMR_9162 | lepidimoide [boundary] <=> lepidimoide [extracellular] | several | - | - | -
HMR_9163 | leukotriene F4 [boundary] <=> leukotriene F4 [extracellular] | several | - | - | -
HMR_9165 | oxalate [boundary] <=> oxalate [extracellular] | several | - | - | -
HMR_9166 | chitin-component [boundary] <=> chitin-component [extracellular] | several | - | - | -
HMR_9167 | lipoic acid [boundary] <=> lipoic acid [extracellular] | several | - | - | -
HMR_9168 | glucosamine [boundary] <=> glucosamine [extracellular] | several | - | - | -
HMR_9169 | selenate [boundary] <=> selenate [extracellular] | several | - | - | -
HMR_9171 | 2-acetyl-1-alkyl-sn-glycero-3-phosphocholine [boundary] <=> 2-acetyl-1-alkyl-sn-glycero-3-phosphocholine [extracellular] | several | - | - | -
HMR_9172 | 1-organyl-2-lyso-sn-glycero-3-phosphocholine [boundary] <=> 1-organyl-2-lyso-sn-glycero-3-phosphocholine [extracellular] | several | - | - | -
HMR_9201 | citrulline [boundary] <=> citrulline [extracellular] | several | - | - | -
HMR_9203 | D-xylose [boundary] <=> D-xylose [extracellular] | several | - | - | -
HMR_9205 | 10-formyl-THF [boundary] <=> 10-formyl-THF [extracellular] | several | - | - | -
HMR_9206 | 10-formyl-THF-glu(5) [boundary] <=> 10-formyl-THF-glu(5) [extracellular] | several | - | - | -
HMR_9207 | 10-formyl-THF-glu(6) [boundary] <=> 10-formyl-THF-glu(6) [extracellular] | several | - | - | -
HMR_9208 | 10-formyl-THF-glu(7) [boundary] <=> 10-formyl-THF-glu(7) [extracellular] | several | - | - | -
HMR_9215 | calcidiol [boundary] <=> calcidiol [extracellular] | several | - | - | -
HMR_9216 | 2-hydroxybutyrate [boundary] <=> 2-hydroxybutyrate [extracellular] | several | - | - | -
HMR_9219 | L-dopa [boundary] <=> L-dopa [extracellular] | several | - | - | -
HMR_9220 | cGMP [boundary] <=> cGMP [extracellular] | several | - | - | -
HMR_9230 | 5alpha-dihydrotestosterone-glucuronide [boundary] <=> 5alpha-dihydrotestosterone-glucuronide [extracellular] | several | - | - | -
HMR_9232 | pentaglutamyl-folate(DHF) [boundary] <=> pentaglutamyl-folate(DHF) [extracellular] | several | - | - | -
HMR_9234 | 5-methyl-THF [boundary] <=> 5-methyl-THF [extracellular] | several | - | - | -
HMR_9235 | pentaglutamyl-folate(THF) [boundary] <=> pentaglutamyl-folate(THF) [extracellular] | several | - | - | -
HMR_9236 | hexaglutamyl-folate(DHF) [boundary] <=> hexaglutamyl-folate(DHF) [extracellular] | several | - | - | -
HMR_9238 | hexaglutamyl-folate(THF) [boundary] <=> hexaglutamyl-folate(THF) [extracellular] | several | - | - | -
HMR_9239 | heptaglutamyl-folate(DHF) [boundary] <=> heptaglutamyl-folate(DHF) [extracellular] | several | - | - | -
HMR_9240 | heptaglutamyl-folate(THF) [boundary] <=> heptaglutamyl-folate(THF) [extracellular] | several | - | - | -
HMR_9243 | acetone [boundary] <=> acetone [extracellular] | several | - | - | -
HMR_9246 | N-acetylglucosamine [boundary] <=> N-acetylglucosamine [extracellular] | several | - | - | -
HMR_9247 | acetylcholine [boundary] <=> acetylcholine [extracellular] | several | - | - | -
HMR_9253 | adenine [boundary] <=> adenine [extracellular] | several | - | - | -
HMR_9254 | adenosine [boundary] <=> adenosine [extracellular] | several | - | - | -
HMR_9255 | ADP [boundary] <=> ADP [extracellular] | several | - | - | -
HMR_9256 | ADP-ribose-2-phosphate [boundary] <=> ADP-ribose-2-phosphate [extracellular] | several | - | - | -
HMR_9258 | 1-alkyl-2-lysoglycerol-3-phosphocholine [boundary] <=> 1-alkyl-2-lysoglycerol-3-phosphocholine [extracellular] | several | - | - | -
HMR_9259 | AKG [boundary] <=> AKG [extracellular] | several | - | - | -
HMR_9260 | beta-alanine [boundary] <=> beta-alanine [extracellular] | several | - | - | -
HMR_9262 | AMP [boundary] <=> AMP [extracellular] | several | - | - | -
HMR_9264 | androsterone-glucuronide [boundary] <=> androsterone-glucuronide [extracellular] | several | - | - | -
HMR_9265 | antipyrine [boundary] <=> antipyrine [extracellular] | several | - | - | -
HMR_9267 | (+)-alpha-pinene [boundary] <=> (+)-alpha-pinene [extracellular] | several | - | - | -
HMR_9268 | 20alpha-hydroxy-4-pregnen-3-one [boundary] <=> 20alpha-hydroxy-4-pregnen-3-one [extracellular] | several | - | - | -
HMR_9269 | aquacob(III)alamin [boundary] <=> aquacob(III)alamin [extracellular] | several | - | - | -
HMR_9270 | L-arabinose [boundary] <=> L-arabinose [extracellular] | several | - | - | -
HMR_9271 | bilirubin-bisglucuronoside [boundary] <=> bilirubin-bisglucuronoside [extracellular] | several | - | - | -
HMR_9272 | bilirubin-monoglucuronoside [boundary] <=> bilirubin-monoglucuronoside [extracellular] | several | - | - | -
HMR_9273 | bilirubin [boundary] <=> bilirubin [extracellular] | several | - | - | -
HMR_9275 | cAMP [boundary] <=> cAMP [extracellular] | several | - | - | -
HMR_9276 | beta-carotene [boundary] <=> beta-carotene [extracellular] | several | - | - | -
HMR_9279 | cys-gly [boundary] <=> cys-gly [extracellular] | several | - | - | -
HMR_9280 | cholate [boundary] <=> cholate [extracellular] | several | - | - | -
HMR_9281 | glycocholate [boundary] <=> glycocholate [extracellular] | several | - | - | -
HMR_9282 | taurocholate [boundary] <=> taurocholate [extracellular] | several | - | - | -
HMR_9283 | glycochenodeoxycholate [boundary] <=> glycochenodeoxycholate [extracellular] | several | - | - | -
HMR_9284 | taurochenodeoxycholate [boundary] <=> taurochenodeoxycholate [extracellular] | several | - | - | -
HMR_9285 | cholesterol [boundary] <=> cholesterol [extracellular] | several | - | - | -
HMR_9286 | citrate [boundary] <=> citrate [extracellular] | several | - | - | -
HMR_9287 | CMP [boundary] <=> CMP [extracellular] | several | - | - | -
HMR_9289 | coumarin [boundary] <=> coumarin [extracellular] | several | - | - | -
HMR_9290 | creatine [boundary] <=> creatine [extracellular] | several | - | - | -
HMR_9291 | cytosine [boundary] <=> cytosine [extracellular] | several | - | - | -
HMR_9292 | L-carnitine [boundary] <=> L-carnitine [extracellular] | several | - | - | -
HMR_9293 | cortisol [boundary] <=> cortisol [extracellular] | several | - | - | -
HMR_9295 | cytidine [boundary] <=> cytidine [extracellular] | several | - | - | -
HMR_9296 | deoxycytidine [boundary] <=> deoxycytidine [extracellular] | several | - | - | -
HMR_9297 | deoxyadenosine [boundary] <=> deoxyadenosine [extracellular] | several | - | - | -
HMR_9299 | debrisoquin [boundary] <=> debrisoquin [extracellular] | several | - | - | -
HMR_9300 | deoxyguanosine [boundary] <=> deoxyguanosine [extracellular] | several | - | - | -
HMR_9301 | dehydroascorbic acid [boundary] <=> dehydroascorbic acid [extracellular] | several | - | - | -
HMR_9302 | dehydroepiandrosterone sulfate [boundary] <=> dehydroepiandrosterone sulfate [extracellular] | several | - | - | -
HMR_9303 | dihydrofolate [boundary] <=> dihydrofolate [extracellular] | several | - | - | -
HMR_9304 | digalactosylceramidesulfate [boundary] <=> digalactosylceramidesulfate [extracellular] | several | - | - | -
HMR_9305 | deoxyinosine [boundary] <=> deoxyinosine [extracellular] | several | - | - | -
HMR_9310 | deoxyuridine [boundary] <=> deoxyuridine [extracellular] | several | - | - | -
HMR_9315 | 16-glucuronide-estriol [boundary] <=> 16-glucuronide-estriol [extracellular] | several | - | - | -
HMR_9316 | estrone-glucuronide [boundary] <=> estrone-glucuronide [extracellular] | several | - | - | -
HMR_9317 | estrone 3-sulfate [boundary] <=> estrone 3-sulfate [extracellular] | several | - | - | -
HMR_9318 | formate [boundary] <=> formate [extracellular] | several | - | - | -
HMR_9330 | 6-deoxy-L-galactose [boundary] <=> 6-deoxy-L-galactose [extracellular] | several | - | - | -
HMR_9338 | (5-L-glutamyl)-L-amino acid [boundary] <=> (5-L-glutamyl)-L-amino acid [extracellular] | several | - | - | -
HMR_9340 | GDP [boundary] <=> GDP [extracellular] | several | - | - | -
HMR_9341 | betaine [boundary] <=> betaine [extracellular] | several | - | - | -
HMR_9343 | GMP [boundary] <=> GMP [extracellular] | several | - | - | -
HMR_9346 | GQ1b [boundary] <=> GQ1b [extracellular] | several | - | - | -
HMR_9348 | guanosine [boundary] <=> guanosine [extracellular] | several | - | - | -
HMR_9350 | GSSG [boundary] <=> GSSG [extracellular] | several | - | - | -
HMR_9351 | GSH [boundary] <=> GSH [extracellular] | several | - | - | -
HMR_9352 | GTP [boundary] <=> GTP [extracellular] | several | - | - | -
HMR_9353 | guanine [boundary] <=> guanine [extracellular] | several | - | - | -
HMR_9354 | H2O2 [boundary] <=> H2O2 [extracellular] | several | - | - | -
HMR_9358 | hypoxanthine [boundary] <=> hypoxanthine [extracellular] | several | - | - | -
HMR_9359 | IDP [boundary] <=> IDP [extracellular] | several | - | - | -
HMR_9360 | IMP [boundary] <=> IMP [extracellular] | several | - | - | -
HMR_9361 | inositol [boundary] <=> inositol [extracellular] | several | - | - | -
HMR_9362 | inosine [boundary] <=> inosine [extracellular] | several | - | - | -
HMR_9363 | cystine [boundary] <=> cystine [extracellular] | several | - | - | -
HMR_9364 | leukotriene A4 [boundary] <=> leukotriene A4 [extracellular] | several | - | - | -
HMR_9365 | leukotriene B4 [boundary] <=> leukotriene B4 [extracellular] | several | - | - | -
HMR_9366 | leukotriene C4 [boundary] <=> leukotriene C4 [extracellular] | several | - | - | -
HMR_9367 | LTD4 [boundary] <=> LTD4 [extracellular] | several | - | - | -
HMR_9368 | leukotriene E4 [boundary] <=> leukotriene E4 [extracellular] | several | - | - | -
HMR_9369 | limonene [boundary] <=> limonene [extracellular] | several | - | - | -
HMR_9370 | maltose [boundary] <=> maltose [extracellular] | several | - | - | -
HMR_9371 | maltotriose [boundary] <=> maltotriose [extracellular] | several | - | - | -
HMR_9376 | NAD+ [boundary] <=> NAD+ [extracellular] | several | - | - | -
HMR_9377 | NADP+ [boundary] <=> NADP+ [extracellular] | several | - | - | -
HMR_9378 | nicotinamide [boundary] <=> nicotinamide [extracellular] | several | - | - | -
HMR_9379 | nifedipine [boundary] <=> nifedipine [extracellular] | several | - | - | -
HMR_9383 | O2- [boundary] <=> O2- [extracellular] | several | - | - | -
HMR_9386 | hydroxide [boundary] <=> hydroxide [extracellular] | several | - | - | -
HMR_9394 | D-proline [boundary] <=> D-proline [extracellular] | several | - | - | -
HMR_9395 | prostaglandin D2 [boundary] <=> prostaglandin D2 [extracellular] | several | - | - | -
HMR_9396 | prostaglandin E1 [boundary] <=> prostaglandin E1 [extracellular] | several | - | - | -
HMR_9397 | prostaglandin E2 [boundary] <=> prostaglandin E2 [extracellular] | several | - | - | -
HMR_9398 | prostaglandin F2alpha [boundary] <=> prostaglandin F2alpha [extracellular] | several | - | - | -
HMR_9404 | retinoate [boundary] <=> retinoate [extracellular] | several | - | - | -
HMR_9407 | D-serine [boundary] <=> D-serine [extracellular] | several | - | - | -
HMR_9409 | sphingosylphosphorylcholine [boundary] <=> sphingosylphosphorylcholine [extracellular] | several | - | - | -
HMR_9411 | sphingosine-1-phosphate [boundary] <=> sphingosine-1-phosphate [extracellular] | several | - | - | -
HMR_9412 | serotonin [boundary] <=> serotonin [extracellular] | several | - | - | -
HMR_9413 | starch structure 1 [boundary] <=> starch structure 1 [extracellular] | several | - | - | -
HMR_9414 | starch structure 2 [boundary] <=> starch structure 2 [extracellular] | several | - | - | -
HMR_9415 | succinate [boundary] <=> succinate [extracellular] | several | - | - | -
HMR_9416 | sucrose [boundary] <=> sucrose [extracellular] | several | - | - | -
HMR_9417 | D-tagatose [boundary] <=> D-tagatose [extracellular] | several | - | - | -
HMR_9418 | taurine [boundary] <=> taurine [extracellular] | several | - | - | -
HMR_9419 | paclitaxel [boundary] <=> paclitaxel [extracellular] | several | - | - | -
HMR_9420 | thiocyanate [boundary] <=> thiocyanate [extracellular] | several | - | - | -
HMR_9421 | THF [boundary] <=> THF [extracellular] | several | - | - | -
HMR_9422 | thymine [boundary] <=> thymine [extracellular] | several | - | - | -
HMR_9423 | thymidine [boundary] <=> thymidine [extracellular] | several | - | - | -
HMR_9424 | thyroxine [boundary] <=> thyroxine [extracellular] | several | - | - | -
HMR_9425 | tolbutamide [boundary] <=> tolbutamide [extracellular] | several | - | - | -
HMR_9426 | trehalose [boundary] <=> trehalose [extracellular] | several | - | - | -
HMR_9427 | triiodothyronine [boundary] <=> triiodothyronine [extracellular] | several | - | - | -
HMR_9430 | testosterone glucuronide [boundary] <=> testosterone glucuronide [extracellular] | several | - | - | -
HMR_9432 | thiosulfate [boundary] <=> thiosulfate [extracellular] | several | - | - | -
HMR_9435 | UDP [boundary] <=> UDP [extracellular] | several | - | - | -
HMR_9436 | UMP [boundary] <=> UMP [extracellular] | several | - | - | -
HMR_9437 | uracil [boundary] <=> uracil [extracellular] | several | - | - | -
HMR_9438 | urea [boundary] <=> urea [extracellular] | several | - | - | -
HMR_9439 | uridine [boundary] <=> uridine [extracellular] | several | - | - | -
HMR_9440 | UTP [boundary] <=> UTP [extracellular] | several | - | - | -
HMR_9441 | vitamin D2 [boundary] <=> vitamin D2 [extracellular] | several | - | - | -
HMR_9442 | vitamin D3 [boundary] <=> vitamin D3 [extracellular] | several | - | - | -
HMR_9447 | galactosylglycerol [boundary] <=> galactosylglycerol [extracellular] | several | - | - | -
HMR_9448 | maltodecaose [boundary] <=> maltodecaose [extracellular] | several | - | - | -
HMR_9450 | XTP [boundary] <=> XTP [extracellular] | several | - | - | -
HMR_9456 | ADP-glucose [boundary] <=> ADP-glucose [extracellular] | several | - | - | -
HMR_9457 | ADP-mannose [boundary] <=> ADP-mannose [extracellular] | several | - | - | -
HMR_9458 | D-ribulose [boundary] <=> D-ribulose [extracellular] | several | - | - | -
HMR_9460 | creatinine [boundary] <=> creatinine [extracellular] | several | - | - | -
HMR_9682 | 4-nitrophenyl-phosphate [boundary] <=> 4-nitrophenyl-phosphate [extracellular] | several | - | - | -
HMR_9683 | 5-L-gamma-glutamyl [boundary] <=> 5-L-gamma-glutamyl [extracellular] | several | - | - | -
HMR_9684 | agmatine [boundary] <=> agmatine [extracellular] | several | - | - | -
HMR_9685 | D-glucitol [boundary] <=> D-glucitol [extracellular] | several | - | - | -
HMR_9690 | orotate [boundary] <=> orotate [extracellular] | several | - | - | -
HMR_9692 | spermine dialdehyde [boundary] <=> spermine dialdehyde [extracellular] | several | - | - | -
HMR_9694 | homovanillate [boundary] <=> homovanillate [extracellular] | several | - | - | -
HMR_9715 | spermine [boundary] <=> spermine [extracellular] | several | - | - | -
HMR_9736 | cholesterol-ester pool [boundary] <=> cholesterol-ester pool [lysosome] | several | - | - | -
HMR_9025 | VLDL [boundary] => VLDL [extracellular] | several | - | - | -
HMR_9049 | VLDL [extracellular] => VLDL [boundary] | several | - | - | -
HMR_9026 | HDL [boundary] => HDL [extracellular] | several | - | - | -
HMR_9050 | HDL [extracellular] => HDL [boundary] | several | - | - | -
HMR_9028 | chylomicron remnant [boundary] => chylomicron remnant [extracellular] | several | - | - | -
HMR_9052 | chylomicron remnant [extracellular] => chylomicron remnant [boundary] | several | - | - | -
HMR_9029 | VLDL remnant [boundary] => VLDL remnant [extracellular] | several | - | - | -
HMR_9053 | VLDL remnant [extracellular] => VLDL remnant [boundary] | several | - | - | -
HMR_9030 | HDL remnant [boundary] => HDL remnant [extracellular] | several | - | - | -
HMR_9054 | HDL remnant [extracellular] => HDL remnant [boundary] | several | - | - | -
HMR_9031 | LDL remnant [boundary] => LDL remnant [extracellular] | several | - | - | -
HMR_9055 | LDL remnant [extracellular] => LDL remnant [boundary] | several | - | - | -